Salmonella typhimurium LT2 SEED model (ModelSEED/ProjectNotebooks): Deoxyribose and Deoxynucleoside Catabolism
Organism: Salmonella enterica subsp. enterica serovar Typhimurium str. LT2
6 reactions and 5 genes.

1. Deoxyguanosine:orthophosphate ribosyltransferase (rxn01446), EC 2.4.2.1
   Phosphate + H+ + Deoxyguanosine ⇌ Guanine + deoxyribose-1-phosphate  (cytosol)
   Genes: peg.4395

2. Deoxyadenosine:orthophosphate ribosyltransferase (rxn01859), EC 2.4.2.1
   Phosphate + H+ + Deoxyadenosine ⇌ Adenine + deoxyribose-1-phosphate  (cytosol)
   Genes: peg.4395

3. 2-Deoxy-D-ribose 1-phosphate 1,5-phosphomutase (rxn01986), EC 5.4.2.7
   deoxyribose-1-phosphate ⇌ deoxyribose-5-phosphate  (cytosol)
   Genes: peg.4394

4. 2-Deoxy-D-ribose-5-phosphate acetaldehyde-lyase (rxn00784), EC 4.1.2.4
   deoxyribose-5-phosphate ⇌ Acetaldehyde + Glyceraldehyde3-phosphate  (cytosol)
   Genes: peg.4392

5. Deoxyribokinase (rxn01987), EC 2.7.1.15
   ADP + deoxyribose-5-phosphate ⇌ ATP + Thyminose  (cytosol)
   Genes: peg.3667 or peg.3758

6. D-Ribose 1,5-phosphomutase (rxn00778), EC 5.4.2.2
   Ribose 1-phosphate ⇌ ribose-5-phosphate  (cytosol)
   Genes: peg.4394

Genes: peg.4395, peg.4394, peg.4392, peg.3667, peg.3758